D-xylose degradation V in an organism or community that the file does not name
Subsystem of output (mishakula-group/BioEMMA_article), a genome-scale metabolic model of an organism or community that the file does not name. It holds 3 reactions and 11 genes.

1. 2,5-dioxopentanoate:NADP+ 5-oxidoreductase (rxn00196_c0), EC 1.2.1.3
   H2O + NADP + 2,5-Dioxopentanoate <=> 2 H+ + NADPH + 2-Oxoglutarate  (cytosol)
   Genes: BJKHBEAE_00715 or BJKHBEAE_01515 or BJKHBEAE_02900 or BJKHBEAE_02964 or BJKHBEAE_03328 or BJKHBEAE_03393 or BJKHBEAE_03969 or BJKHBEAE_04001 or BJKHBEAE_04169

2. D-Xylonolactone lactonohydrolase (rxn01751_c0), EC 3.1.1.110
   H2O + D-Xylonolactone => H+ + D-Xylonate  (cytosol)

3. D-Xylonate hydro-lyase (rxn01753_c0), EC 4.2.1.82
   D-Xylonate => H2O + 2-Dehydro-3-deoxy-D-xylonate  (cytosol)
   Genes: BJKHBEAE_02198 or BJKHBEAE_04280

Genes: BJKHBEAE_00715, BJKHBEAE_01515, BJKHBEAE_02900, BJKHBEAE_02964, BJKHBEAE_03328, BJKHBEAE_03393, BJKHBEAE_03969, BJKHBEAE_04001, BJKHBEAE_04169, BJKHBEAE_02198, BJKHBEAE_04280